680.0 (lanl/friendlyNets): Arginine and proline metabolism
Organism: Vibrio campbellii
28 reactions and 36 genes.
The model file names no subsystems; reactions are grouped by the subsystem or pathway that their identifiers have in BiGG, VMH, KEGG or MetaCyc, so a group may be only a fragment of its pathway.

1. N2-succinyl-L-ornithine:2-oxoglutarate 5-aminotransferase (rxn02944_c0), EC 2.6.1.13, 2.6.1.81
   N2-Succinyl-L-ornithine + 2-Oxoglutarate ⇌ N-Succinyl-L-glutamate 5-semialdehyde + L-Glutamate  (cytosol)
   Genes: WP_038892633.1

2. ATP:L-glutamate 5-phosphotransferase (rxn00179_c0), EC 2.7.2.11
   ATP + L-Glutamate → L-Glutamyl 5-phosphate + ADP  (cytosol)
   Genes: WP_077261839.1

3. L-glutamate-5-semialdehyde:NADP+ 5-oxidoreductase (phosphorylating) (rxn02373_c0), EC 1.2.1.41
   NADPH + H+ + L-Glutamyl 5-phosphate → L-Glutamate5-semialdehyde + NADP + Phosphate  (cytosol)
   Genes: WP_050914337.1

4. L-Glutamate 5-semialdehyde:NAD+ oxidoreductase (rxn00183_c0), EC 1.2.1.88, 1.5.1.12
   H2O + NAD + L-Glutamate5-semialdehyde → NADH + L-Glutamate + 2 H+  (cytosol)
   Genes: WP_077262614.1

5. Acetyl-CoA:L-glutamate N-acetyltransferase (rxn00192_c0), EC 2.3.1.1
   Acetyl-CoA + L-Glutamate → N-Acetyl-L-glutamate + CoA + H+  (cytosol)
   Genes: WP_077263014.1 or WP_038891560.1 or WP_077262415.1 or WP_077262796.1 or WP_077262524.1 or WP_077262616.1 or WP_077262527.1 or WP_077261313.1 or argH [WP_005432701.1] or argA [WP_038891899.1] or WP_045395629.1

6. ATP:N-acetyl-L-glutamate 5-phosphotransferase (rxn01917_c0), EC 2.7.2.8
   ATP + N-Acetyl-L-glutamate ⇌ n-acetylglutamyl-phosphate + ADP  (cytosol)
   Genes: WP_077262135.1

7. N-acetyl-L-glutamate-5-semialdehyde:NADP+ 5-oxidoreductase (phosphrylating) (rxn02465_c0), EC 1.2.1.38
   NADPH + H+ + n-acetylglutamyl-phosphate → 2-Acetamido-5-oxopentanoate + NADP + Phosphate  (cytosol)
   Genes: WP_051118336.1

8. N-succinyl-L-glutamate amidohydrolase (rxn00291_c0), EC 3.5.1.96
   H2O + N-Succinyl-L-glutamate ⇌ L-Glutamate + Succinate  (cytosol)
   Genes: WP_077261544.1

9. L-glutamate 5-semialdehyde dehydratase (spontaneous) (rxn02374_c0)
   L-Glutamate5-semialdehyde → H2O + H+ + 1-Pyrroline-5-carboxylate  (cytosol)

10. Proline dehydrogenase (rxn09188_c0), EC 1.5.99.8
   FAD + L-Proline ⇌ 1-Pyrroline-5-carboxylate + FADH2  (cytosol)
   Genes: WP_077262614.1

11. L-Proline:NADP+ 5-oxidoreductase (rxn00931_c0), EC 1.5.1.2
   NADP + L-Proline ⇌ NADPH + 2 H+ + 1-Pyrroline-5-carboxylate  (cytosol)
   Genes: WP_010650285.1

12. L-Proline:NAD+ 5-oxidoreductase (rxn00929_c0), EC 1.5.1.2
   NAD + L-Proline ⇌ NADH + 2 H+ + 1-Pyrroline-5-carboxylate  (cytosol)
   Genes: WP_010650285.1

13. N-succinyl-L-glutamate 5-semialdehyde:NAD+ oxidoreductase (rxn03422_c0), EC 1.2.1.-, 1.2.1.71
   H2O + NAD + N-Succinyl-L-glutamate 5-semialdehyde → N-Succinyl-L-glutamate + NADH + 2 H+  (cytosol)
   Genes: WP_077262124.1

14. Creatinine iminohydrolase (rxn02090_c0), EC 3.5.4.1, 3.5.4.21
   Creatinine + H2O + H+ ⇌ N-Methylhydantoin + NH3  (cytosol)
   Genes: WP_009704790.1

15. L-Arginine iminohydrolase (rxn00395_c0), EC 3.5.3.6
   H2O + L-Arginine → Citrulline + NH3  (cytosol)
   Genes: arcA [WP_005432859.1]

16. N-acetyl-L-citrulline amidohydrolase (rxn15972_c0), EC 3.5.1.16
   N-Acetyl-L-citrulline + H2O ⇌ Acetate + Citrulline  (cytosol)
   Genes: WP_077262134.1

17. N2-Acetyl-L-ornithine amidohydrolase (rxn00469_c0), EC 3.5.1.14, 3.5.1.16
   N-Acetylornithine + H2O ⇌ Acetate + Ornithine  (cytosol)
   Genes: WP_077262134.1

18. L-ornithine carboxy-lyase (putrescine-forming) (rxn00470_c0), EC 4.1.1.17
   Ornithine + H+ → Putrescine + CO2  (cytosol)
   Genes: speF [WP_005429232.1]

19. carboxyspermidine:NADP+ oxidoreductase (rxn15947_c0), EC 1.5.1.-, 1.5.1.43
   NADPH + H+ + Putrescine + L-Aspartate4-semialdehyde ⇌ H2O + NADP + (2S)-2-amino-5-[(3-aminopropyl)amino]pentanoate  (cytosol)
   Genes: WP_050906311.1

20. carboxyspermidine carboxy-lyase (spermidine-forming) (rxn15949_c0), EC 4.1.1.-, 4.1.1.96
   (2S)-2-amino-5-[(3-aminopropyl)amino]pentanoate + H+ → CO2 + Spermidine  (cytosol)
   Genes: WP_077262452.1

21. Carbamoyl-phosphate:L-ornithine carbamoyltransferase (rxn01019_c0), EC 2.1.3.3
   Ornithine + Carbamoylphosphate → Phosphate + H+ + Citrulline  (cytosol)
   Genes: WP_005432863.1

22. 4-Guanidinobutanamide amidohydrolase (rxn02275_c0), EC 3.5.1.4
   4-Guanidinobutanamide + H2O → 4-Guanidinobutanoate + NH3  (cytosol)
   Genes: WP_077261684.1

23. L-arginine carboxy-lyase (agmatine-forming) (rxn00405_c0), EC 4.1.1.19
   L-Arginine + H+ → Agmatine + CO2  (cytosol)
   Genes: WP_077263503.1

24. Agmatine amidinohydrolase (rxn00858_c0), EC 3.5.3.11
   H2O + Agmatine → Urea + Putrescine  (cytosol)
   Genes: speB [WP_038890591.1]

25. succinyl-CoA:L-arginine N2-succinyltransferase (rxn00601_c0), EC 2.3.1.109
   L-Arginine + Succinyl-CoA → N2-Succinyl-L-arginine + CoA + H+  (cytosol)
   Genes: WP_077262123.1

26. 4-Aminobutyraldehyde:NAD+ oxidoreductase (rxn01459_c0), EC 1.2.1.3
   4-Aminobutanal + H2O + NADP → NADPH + 2 H+ + GABA  (cytosol)
   Genes: WP_077261727.1 or exaC [WP_038881709.1] or WP_077263015.1

27. 4-aminobutanal:NAD+ 1-oxidoreductase (rxn01851_c0), EC 1.2.1.-, 1.2.1.19, 1.2.1.3
   H2O + NAD + 4-Aminobutanal → NADH + 2 H+ + GABA  (cytosol)
   Genes: WP_077261727.1 or exaC [WP_038881709.1] or WP_077263015.1

28. Urea-1-carboxylate amidohydrolase (rxn00002_c0), EC 3.5.1.54
   Allophanate + H2O + 3 H+ → 2 CO2 + 2 NH3  (cytosol)
   Genes: WP_005427205.1 and WP_077263096.1